blankName (QuantitativeBiology/ai-hackathon-humangem): Vitamin D metabolism
Organism: Homo sapiens
34 reactions and 10 genes.

1. calciol,NADPH-hemoprotein reductase:oxygen oxidoreductase (25-hydroxylating), EC 1.14.13.-
   H+ + NADPH + O2 + vitamin D3 -> calcidiol + H2O + NADP+  (mitochondria)
   Genes: CYP2E1 or CYP27A1
   Evidence: PMID 7937829

2. MAR02130, EC 1.14.13.-
   23s,25-dihydroxyvitamin D3 + H2O + NADP+ <-> calcidiol + H+ + NADPH + O2  (mitochondria)
   Genes: COQ6 or CYP2E1 or CYP4V2
   Evidence: PMID 11012668

3. MAR02138, EC 1.14.13.126
   calcidiol + H+ + NADPH + O2 -> (24R)-24,25-dihydroxycalciol + H2O + NADP+  (mitochondria)
   Genes: CYP24A1
   Evidence: PMID 12466393, 12485911

4. MAR02140, EC 1.14.13.126
   (24R)-24,25-dihydroxycalciol + H+ + NADH + O2 -> calcitetrol + H2O + NAD+  (mitochondria)
   Genes: CYP24A1

5. MAR02143, EC 1.14.13.-
   calcitetrol + H+ + NADPH + O2 -> 24-oxo-1alpha,25-dihydroxyvitamin D3 + 2 H2O + NADP+  (mitochondria)
   Genes: COQ6 or CYP2E1 or CYP4V2

6. MAR02145, EC 1.14.13.-
   24-oxo-1alpha,25-dihydroxyvitamin D3 + H+ + NADPH + O2 -> 24-oxo-1alpha,23,25-trihydroxyvitamin D3 + H2O + NADP+  (mitochondria)
   Genes: COQ6 or CYP2E1 or CYP4V2
   Evidence: PMID 11012668

7. MAR08006
   (24R)-24,25-dihydroxycalciol + H+ + NADPH + O2 -> calcitetrol + H2O + NADP+  (mitochondria)

8. MAR02767, EC 3.4.24.16
   (24R)-24,25-dihydroxycalciol + H+ + NADH + O2 -> 23S,25,26-trihydroxyvitamin D3 + H2O + NAD+  (mitochondria)
   Genes: CYP24A1
   Evidence: PMID 11012668

9. MAR02134, EC 1.14.13.-
   23S,25,26-trihydroxyvitamin D3 + O2 -> 25-hydroxyvitamin D3-26,23-lactol + H2O2  (mitochondria)
   Genes: COQ6 or CYP2E1 or CYP4V2
   Evidence: PMID 11012668

10. MAR02136, EC 1.14.13.-
   25-hydroxyvitamin D3-26,23-lactol + O2 -> 25-hydroxyvitamin D3-26,23-lactone + H2O2  (mitochondria)
   Genes: COQ6 or CYP2E1 or CYP4V2
   Evidence: PMID 11012668

11. calcidiol,adrenodoxin:oxygen oxidoreductase (1-hydroxylating)
   calcidiol + H+ + NADPH + O2 -> calcitriol + H2O + NADP+  (mitochondria)
   Genes: LRP2 and CUBN and CYP27B1 and GC

12. MAR02132, EC 1.14.13.-
   23s,25-dihydroxyvitamin D3 + H+ + NADH + O2 -> 23S,25,26-trihydroxyvitamin D3 + H2O + NAD+  (mitochondria)
   Genes: COQ6 or CYP2E1 or CYP4V2
   Evidence: PMID 11012668

13. MAR07996, EC 1.14.13.15
   H+ + NADPH + O2 + vitamin D2 -> 25-hydroxyvitamin D2 + H2O + NADP+  (mitochondria)
   Genes: CYP27A1

14. MAR07999, EC 1.14.13.126
   25-hydroxyvitamin D2 + H+ + NADPH + O2 -> 24R,25-dihyoxyvitamin D2 + H2O + NADP+  (mitochondria)
   Genes: CYP24A1

15. MAR08003
   24R,25-dihyoxyvitamin D2 + H+ + NADPH + O2 -> 1-alpha,24R,25-trihydroxyvitamin D2 + H2O + NADP+  (mitochondria)

16. MAR08004
   25-hydroxyvitamin D2 + H+ + NADPH + O2 -> 1-alpha,25-dihydroxyvitamin D2 + H2O + NADP+  (mitochondria)
   Genes: LRP2 and CUBN and CYP27B1 and GC

17. MAR08005
   1-alpha,25-dihydroxyvitamin D2 + H+ + NADPH + O2 -> 1-alpha,24R,25-trihydroxyvitamin D2 + H2O + NADP+  (mitochondria)

18. MAR08012
   lumisterol 3 <-> previtamin D3  (cytosol)

19. MAR08011
   previtamin D3 <-> provitamin D3  (cytosol)

20. MAR02114
   provitamin D3 -> vitamin D3  (cytosol)

21. calciol,NADPH-hemoprotein reductase:oxygen oxidoreductase (25-hydroxylating), EC 1.14.13.159
   H+ + NADPH + O2 + vitamin D3 -> calcidiol + H2O + NADP+  (cytosol)
   Genes: CYP2R1
   Evidence: PMID 15465040, 7937829

22. calcidiol,adrenodoxin:oxygen oxidoreductase (1-hydroxylating), EC 1.14.13.13
   calcidiol + H+ + NADPH + O2 -> calcitriol + H2O + NADP+  (cytosol)
   Genes: LRP2 and CUBN and CYP27B1 and GC
   Evidence: PMID 11856765, 12855575

23. MAR02129, EC 1.14.13.-
   calcidiol + H+ + NADPH + O2 -> 23s,25-dihydroxyvitamin D3 + H2O + NADP+  (cytosol)
   Genes: COQ6 or CYP2E1 or CYP4V2
   Evidence: PMID 11012668

24. MAR02131, EC 1.14.13.-
   23s,25-dihydroxyvitamin D3 + H+ + NADH + O2 -> 23S,25,26-trihydroxyvitamin D3 + H2O + NAD+  (cytosol)
   Genes: COQ6 or CYP2E1 or CYP4V2
   Evidence: PMID 11012668

25. MAR02133, EC 1.14.13.-
   23S,25,26-trihydroxyvitamin D3 + O2 -> 25-hydroxyvitamin D3-26,23-lactol + H2O2  (cytosol)
   Genes: COQ6 or CYP2E1 or CYP4V2
   Evidence: PMID 11012668

26. MAR02135, EC 1.14.13.-
   25-hydroxyvitamin D3-26,23-lactol + O2 -> 25-hydroxyvitamin D3-26,23-lactone + H2O2  (cytosol)
   Genes: COQ6 or CYP2E1 or CYP4V2
   Evidence: PMID 11012668

27. MAR02137, EC 1.14.13.126
   calcidiol + H+ + NADPH + O2 -> (24R)-24,25-dihydroxycalciol + H2O + NADP+  (cytosol)
   Genes: CYP24A1
   Evidence: PMID 12466393, 12485911

28. MAR02139, EC 1.14.13.126
   (24R)-24,25-dihydroxycalciol + H+ + NADH + O2 -> calcitetrol + H2O + NAD+  (cytosol)
   Genes: CYP24A1

29. MAR02142, EC 1.14.13.-
   calcitetrol + H+ + NADPH + O2 -> 24-oxo-1alpha,25-dihydroxyvitamin D3 + 2 H2O + NADP+  (cytosol)
   Genes: COQ6 or CYP2E1 or CYP4V2

30. MAR02144, EC 1.14.13.-
   24-oxo-1alpha,25-dihydroxyvitamin D3 + H+ + NADPH + O2 -> 24-oxo-1alpha,23,25-trihydroxyvitamin D3 + H2O + NADP+  (cytosol)
   Genes: COQ6 or CYP2E1 or CYP4V2
   Evidence: PMID 11012668

31. MAR08014
   previtamin D3 <-> vitamin D3  (cytosol)

32. MAR08013
   previtamin D3 <-> tachysterol 3  (cytosol)

33. MAR03435, EC 2.3.1.16
   NADPH + O2 + 24,25,26,27-Tetranor-23-Oxo-Hydroxyvitamin D3 -> calcitroic acid + H2O + NADP+  (cytosol)
   Evidence: PMID 11012668

34. MAR03436
   NADPH + O2 + 24,25,26,27-Tetranor-23-Oxo-Hydroxyvitamin D3 -> calcitroic acid + H2O + NADP+  (mitochondria)
   Genes: CYP24A1
   Evidence: PMID 11012668